Glycine, serine and threonine metabolism in Gardnerella vaginalis JCP7276
Subsystem of 1261058.4 (emmamglass/Gardnerella_Pangenome), a genome-scale metabolic model of Gardnerella vaginalis JCP7276. It holds 9 reactions and 11 genes.
The model file names no subsystems; reactions are grouped by the subsystem or pathway that their identifiers have in BiGG, VMH, KEGG or MetaCyc, so a group may be only a fragment of its pathway.
Identifiers like gvg:HMPREF0421_20042 are KEGG genes, often of other species, which seem to stand in for this genome's matching genes.

- ATP + L-Aspartate ⇌ 4-Phospho-L-aspartate + ADP in the cytosol. Aspartate Kinase (EC 2.7.2.4), encoded by gvg:HMPREF0421_20042 or blo:BL0493.
- NADPH + H+ + 4-Phospho-L-aspartate ⇌ NADP + Phosphate + L-Aspartate4-semialdehyde in the cytosol. Aspartate-Semialdehyde Dehydrogenase (EC 1.2.1.11), encoded by gvh:HMPREF9231_1322 or kci:CKCE_0405.
- L-Homoserine + NAD ⇌ L-Aspartate4-semialdehyde + NADH + H+ in the cytosol. Homoserine Dehydrogenase (EC 1.1.1.3), encoded by gvg:HMPREF0421_20315.
- NADP + L-Homoserine ⇌ NADPH + H+ + L-Aspartate4-semialdehyde in the cytosol. Homoserine Dehydrogenase (EC 1.1.1.3), encoded by gvg:HMPREF0421_20315.
- phosphoserine + H2O → Phosphate + L-Serine in the cytosol. L-O-Phosphoserine phosphohydrolase (EC 3.1.3.3), encoded by gvh:HMPREF9231_0776.
- L-Serine → NH3 + Pyruvate in the cytosol. L-Serine Ammonia-Lyase (EC 4.2.1.13, 4.3.1.17, 4.3.1.19), encoded by gvg:HMPREF0421_20456.
- Creatine + H2O → Urea + Sarcosine in the cytosol. Creatine amidinohydrolase (EC 3.5.3.3), encoded by bph:Bphy_6284.
- ATP + L-Homoserine → ADP + H+ + O-Phospho-L-homoserine in the cytosol. ATP:L-homoserine O-phosphotransferase (EC 2.7.1.39), encoded by gvg:HMPREF0421_20507 or gvg:HMPREF0421_20316.
- O-Phospho-L-homoserine + H2O → L-Threonine + Phosphate in the cytosol. O-Phospho-L-homoserine phospho-lyase (adding water) (EC 4.2.3.1, 4.2.99.2), encoded by gvh:HMPREF9231_0704.